# Cardiolipin Biosynthesis CL(i-13:0/i-15:0/i-22:0/a-17:0) (SMP0058154, PW059079)

Organism: Homo sapiens
Category: Metabolite Pathway / Disease

## Reactions
1. NADH + Dihydroxyacetone phosphate + Hydrogen Ion => NAD + Glycerol 3-phosphate; catalysed by Glycerol-3-phosphate dehydrogenase [NAD(+)], cytoplasmic (GPD1)
2. Isotridecanoyl-CoA + Glycerol 3-phosphate => Coenzyme A + LPA(i-13:0/0:0); catalysed by Glycerol-3-phosphate acyltransferase 1, mitochondrial (GPAM)
3. LPA(i-13:0/0:0) + Isopentadecanoyl-CoA => Coenzyme A + PA(i-13:0/i-15:0); catalysed by 1-acyl-sn-glycerol-3-phosphate acyltransferase epsilon (AGPAT5)
4. PA(i-13:0/i-15:0) + Cytidine triphosphate => CDP-DG(i-13:0/i-15:0) + Pyrophosphate; catalysed by Phosphatidate cytidylyltransferase 2 (CDS2); EC 2.7.7.41
5. CDP-DG(i-13:0/i-15:0) + Glycerol 3-phosphate => Cytidine monophosphate + PGP(i-13:0/i-15:0); catalysed by CDP-diacylglycerol--glycerol-3-phosphate 3-phosphatidyltransferase, mitochondrial (PGS1); EC 2.7.8.5
6. Water + PGP(i-13:0/i-15:0) => PG(i-13:0/i-15:0) + Phosphate; catalysed by Phosphatidylglycerophosphatase and protein-tyrosine phosphatase 1 (PTPMT1)
7. PG(i-13:0/i-15:0) + CDP-DG(i-22:0/a-17:0) => Cytidine monophosphate + CL(i-13:0/i-15:0/i-22:0/a-17:0); catalysed by Cardiolipin synthase (CRLS1)

## Linked pathways
Glycolysis via Dihydroxyacetone phosphate

## Proteins
Phosphatidate cytidylyltransferase 2 (CDS2, O95674); Cardiolipin synthase (CRLS1, Q9UJA2); CDP-diacylglycerol--glycerol-3-phosphate 3-phosphatidyltransferase, mitochondrial (PGS1, Q32NB8); Glycerol-3-phosphate acyltransferase 1, mitochondrial (GPAM, Q9HCL2); Glycerol-3-phosphate dehydrogenase [NAD(+)], cytoplasmic (GPD1, P21695); Phosphatidylglycerophosphatase and protein-tyrosine phosphatase 1 (PTPMT1, Q8WUK0); 1-acyl-sn-glycerol-3-phosphate acyltransferase epsilon (AGPAT5, Q9NUQ2)

## Metabolites
CDP-DG(i-13:0/i-15:0); CDP-DG(i-22:0/a-17:0); CL(i-13:0/i-15:0/i-22:0/a-17:0); Coenzyme A; Cytidine monophosphate; Cytidine triphosphate; Dihydroxyacetone phosphate; Glycerol 3-phosphate; Hydrogen Ion; Isopentadecanoyl-CoA; Isotridecanoyl-CoA; LPA(i-13:0/0:0); NAD; NADH; PA(i-13:0/i-15:0); PG(i-13:0/i-15:0); PGP(i-13:0/i-15:0); Phosphate; Pyrophosphate; Water

## Description
Cardiolipin (CL) is an important component of the inner mitochondrial membrane where it constitutes about 20% of the total lipid composition. It is essential for the optimal function of numerous enzymes that are involved in mitochondrial energy metabolism. (Wikipedia) Cardiolipin biosynthesis occurs mainly in the mitochondria, but there also exists an alternative synthesis route for CDP-diacylglycerol that takes place in the endoplasmic reticulum. This second route may supplement this pathway. All membrane-localized enzymes are coloured dark green in the image. First, dihydroxyacetone phosphate (or glycerone phosphate) from glycolysis is used by the cytosolic enzyme glycerol-3-phosphate dehydrogenase [NAD(+)] to synthesize sn-glycerol 3-phosphate. Second, the mitochondrial outer membrane enzyme glycerol-3-phosphate acyltransferase esterifies an acyl-group to the sn-1 position of sn-glycerol 3-phosphate to form 1-acyl-sn-glycerol 3-phosphate (lysophosphatidic acid or LPA). Third, the enzyme 1-acyl-sn-glycerol-3-phosphate acyltransferase converts LPA into phosphatidic acid (PA or 1,2-diacyl-sn-glycerol 3-phosphate) by esterifying an acyl-group to the sn-2 position of the glycerol backbone. PA is then transferred to the inner mitochondrial membrane to continue cardiolipin synthesis. Fourth, magnesium-dependent phosphatidate cytidylyltransferase catalyzes the conversion of PA into CDP-diacylglycerol. Fifth, CDP-diacylglycerol--glycerol-3-phosphate 3-phosphatidyltransferase synthesizes phosphatidylglycerophosphate (PGP). Sixth, phosphatidylglycerophosphatase and protein-tyrosine phosphatase dephosphorylates PGP to form phosphatidylglycerol (PG). Last, cardiolipin synthase catalyzes the synthesis of cardiolipin by transferring a phosphatidyl group from a second CDP-diacylglycerol to PG. It requires a divalent metal cation cofactor. Newly synthesized cardiolipins undergo remodeling, a process carried out by the enzyme tafazzin. A mutated tafazzin gene disrupts this post-synthetic remodeling and causes Barth syndrome (BTHS), an X-linked human disease (PMID: 16973164). BTHS patients seem to lack acyl specificity and consequently, many potential cardiolipin species can exist (PMID: 16226238).

## References
PMID 16678169, PMID 21173190, PMID 22409430, PMID 18238778, PMID 16460752, PMID 24549054, PMID 7772607, PMID 14702039, PMID 17974005